Threonine and Lysine Metabolism in an organism or community that the file does not name
Subsystem of CL_bin_14_pep (JianfengLiu1/Biohydrogen_GEMs_iMeta), a genome-scale metabolic model of an organism or community that the file does not name. It holds 6 reactions and 3 genes.
The model file names no subsystems; reactions are grouped by the subsystem or pathway that their identifiers have in BiGG, VMH, KEGG or MetaCyc, so a group may be only a fragment of its pathway.

1. L-2-amino-3-oxobutanoate decarboxylation (spontaneous), EC 1.1.1.381
   L-2-Amino-3-oxobutanoate + H+ => Aminoacetone + CO2  (cytosol)
   Genes: none (spontaneous)
   Rhea 25653, 25654; KEGG R03758; MetaNetX MNXR95851

2. Aminopropanol dehydrogenase reversible, EC 1.1.1.75, 2.3.1.37
   Aminoacetone + H+ + NADH <=> 1-Aminopropan-2-ol + NAD+  (cytosol)
   Rhea 16517, 16518; KEGG R03759; MetaNetX MNXR95894

3. Aspartate kinase, EC 2.7.2.4
   L-Aspartate + ATP <=> 4-Phospho-L-aspartate + ADP  (cytosol)
   Genes: CL_bin_14_GM000384
   Rhea 23776, 23777; KEGG R00480; MetaNetX MNXR96085

4. Aspartate-semialdehyde dehydrogenase, EC 1.2.1.11
   L-Aspartate 4-semialdehyde + NADP+ + Phosphate <=> 4-Phospho-L-aspartate + H+ + NADPH  (cytosol)
   Rhea 24284, 24285; KEGG R02291; MetaNetX MNXR96039

5. Homoserine dehydrogenase (NADPH), EC 1.1.1.3
   L-Homoserine + NADP+ <=> L-Aspartate 4-semialdehyde + H+ + NADPH  (cytosol)
   Rhea 15761, 15762; KEGG R01775; MetaNetX MNXR100734

6. Threonine aldolase, EC 4.1.2.48, 4.1.2.5
   L-Threonine => Acetaldehyde + Glycine  (cytosol)
   Genes: CL_bin_14_GM000762 or CL_bin_14_GM001889
   Rhea 19625, 19626; KEGG R00751; MetaNetX MNXR104833